One subsystem of Yoonia_vestfoldensis (zimmermann-kogadeeva-group/Practical_Metabolic_modelling), a genome-scale metabolic model of Yoonia vestfoldensis: 24 reactions and 28 genes.
The model file names no subsystems; reactions are grouped by the subsystem or pathway that their identifiers have in BiGG, VMH, KEGG or MetaCyc, so a group may be only a fragment of its pathway.

reaction | equation | compartment | EC | gene rule | PMID
Adenylosuccinate synthase | L-Aspartate + GTP + IMP => N6-(1,2-Dicarboxyethyl)-AMP + GDP + 2 H+ + Phosphate | cytosol | 6.3.4.4 | 314232_SAMN02436109_GCA_000152785_01472 | -
Adenylsuccinate lyase | N6-(1,2-Dicarboxyethyl)-AMP <=> AMP + Fumarate | cytosol | 4.3.2.2 | 314232_SAMN02436109_GCA_000152785_01146 | -
Adenylosuccinate lyase | (S)-2-[5-Amino-1-(5-phospho-D-ribosyl)imidazole-4-carboxamido]succinate <=> 5-Amino-1-(5-Phospho-D-ribosyl)imidazole-4-carboxamide + Fumarate | cytosol | 4.3.2.2 | 314232_SAMN02436109_GCA_000152785_01146 | -
Phosphoribosylaminoimidazolecarboxamide formyltransferase | 10-Formyltetrahydrofolate + 5-Amino-1-(5-Phospho-D-ribosyl)imidazole-4-carboxamide <=> 5-Formamido-1-(5-phospho-D-ribosyl)imidazole-4-carboxamide + 5,6,7,8-Tetrahydrofolate | cytosol | 2.1.2.3 | 314232_SAMN02436109_GCA_000152785_02493 | -
IMP cyclohydrolase | H2O + IMP <=> 5-Formamido-1-(5-phospho-D-ribosyl)imidazole-4-carboxamide | cytosol | 2.1.2.3, 3.5.4.10 | 314232_SAMN02436109_GCA_000152785_02493 | -
Phosphoribosylglycinamide formyltransferase | 10-Formyltetrahydrofolate + N1-(5-Phospho-D-ribosyl)glycinamide <=> N2-Formyl-N1-(5-phospho-D-ribosyl)glycinamide + H+ + 5,6,7,8-Tetrahydrofolate | cytosol | 2.1.2.2 | 314232_SAMN02436109_GCA_000152785_00667 or 314232_SAMN02436109_GCA_000152785_00668 | -
Phosphoribosylformylglycinamidine synthase | ATP + N2-Formyl-N1-(5-phospho-D-ribosyl)glycinamide + L-Glutamine + H2O => ADP + 2-(Formamido)-N1-(5-phospho-D-ribosyl)acetamidine + L-Glutamate + 2 H+ + Phosphate | cytosol | 6.3.5.3 | 314232_SAMN02436109_GCA_000152785_00576 or (314232_SAMN02436109_GCA_000152785_00576 and 314232_SAMN02436109_GCA_000152785_00677 and 314232_SAMN02436109_GCA_000152785_00678) | -
Phosphoribosylaminoimidazole synthase | ATP + 2-(Formamido)-N1-(5-phospho-D-ribosyl)acetamidine => ADP + 5-amino-1-(5-phospho-D-ribosyl)imidazole + H+ + Phosphate | cytosol | 6.3.3.1 | 314232_SAMN02436109_GCA_000152785_00667 | -
Phosphoribosylaminoimidazole carboxylase | 5-amino-1-(5-phospho-D-ribosyl)imidazole + ATP + Bicarbonate => 5-phosphoribosyl-5-carboxyaminoimidazole + ADP + H+ + Phosphate | cytosol | 6.3.4.18 | 314232_SAMN02436109_GCA_000152785_01699 | -
Phosphoribosylaminoimidazole carboxylase (mutase rxn) | 5-amino-1-(5-phospho-D-ribosyl)imidazole-4-carboxylate <=> 5-phosphoribosyl-5-carboxyaminoimidazole | cytosol | 5.4.99.18 | 314232_SAMN02436109_GCA_000152785_01700 | -
Aspartate carbamoyltransferase | L-Aspartate + Carbamoyl phosphate => N-Carbamoyl-L-aspartate + H+ + Phosphate | cytosol | 2.1.3.2 | 314232_SAMN02436109_GCA_000152785_02812 or (314232_SAMN02436109_GCA_000152785_02810 and 314232_SAMN02436109_GCA_000152785_02812) | -
Dihydroorotase | (S)-Dihydroorotate + H2O <=> N-Carbamoyl-L-aspartate + H+ | cytosol | 3.5.2.3 | 314232_SAMN02436109_GCA_000152785_00512 or 314232_SAMN02436109_GCA_000152785_02810 | -
CTP synthase (glutamine) | ATP + L-Glutamine + H2O + UTP => ADP + CTP + L-Glutamate + 2 H+ + Phosphate | cytosol | 6.3.4.2 | 314232_SAMN02436109_GCA_000152785_01474 | -
Dihydoorotic acid dehydrogenase (quinone8) | (S)-Dihydroorotate + Ubiquinone-8 => Orotate + Ubiquinol-8 | cytosol | - | - | -
Orotate phosphoribosyltransferase | Orotidine 5'-phosphate + Diphosphate <=> Orotate + 5-Phospho-alpha-D-ribose 1-diphosphate | cytosol | 2.4.2.10 | 314232_SAMN02436109_GCA_000152785_00511 | -
Glutamine phosphoribosyldiphosphate amidotransferase | L-Glutamine + H2O + 5-Phospho-alpha-D-ribose 1-diphosphate => L-Glutamate + Diphosphate + 5-Phospho-beta-D-ribosylamine | cytosol | 2.4.2.14 | 314232_SAMN02436109_GCA_000152785_00505 | -
Phosphoribosylglycinamide synthase | ATP + Glycine + 5-Phospho-beta-D-ribosylamine <=> ADP + N1-(5-Phospho-D-ribosyl)glycinamide + H+ + Phosphate | cytosol | 6.3.4.13 | 314232_SAMN02436109_GCA_000152785_00410 or 314232_SAMN02436109_GCA_000152785_00667 | -
IMP dehydrogenase | H2O + IMP + NAD+ => H+ + NADH + Xanthosine 5'-phosphate | cytosol | 1.1.1.205 | 314232_SAMN02436109_GCA_000152785_00566 or 314232_SAMN02436109_GCA_000152785_00639 | -
GMP synthase | ATP + Ammonium + Xanthosine 5'-phosphate => AMP + GMP + 2 H+ + Diphosphate | cytosol | 6.3.5.2 | 314232_SAMN02436109_GCA_000152785_00976 | -
Guanylate kinase  GMPdATP | DATP + GMP <=> DADP + GDP | cytosol | 2.7.4.8 | 314232_SAMN02436109_GCA_000152785_00946 | -
GMP synthase | ATP + L-Glutamine + H2O + Xanthosine 5'-phosphate => AMP + L-Glutamate + GMP + 2 H+ + Diphosphate | cytosol | 6.3.5.2 | 314232_SAMN02436109_GCA_000152785_00976 | -
Orotidine-5'-phosphate decarboxylase | H+ + Orotidine 5'-phosphate => CO2 + UMP | cytosol | 4.1.1.23 | 314232_SAMN02436109_GCA_000152785_02038 | -
Phosphoribosylaminoimidazolesuccinocarboxamide synthase | 5-amino-1-(5-phospho-D-ribosyl)imidazole-4-carboxylate + L-Aspartate + ATP => (S)-2-[5-Amino-1-(5-phospho-D-ribosyl)imidazole-4-carboxamido]succinate + ADP + H+ + Phosphate | cytosol | 6.3.2.6 | 314232_SAMN02436109_GCA_000152785_00676 | -
YUMP synthetase | Alpha-D-Ribose 5-phosphate + Uracil <=> H2O + Pseudouridine 5 phosphate | cytosol | - | 314232_SAMN02436109_GCA_000152785_00931 or 314232_SAMN02436109_GCA_000152785_02472 or (314232_SAMN02436109_GCA_000152785_00290 and 314232_SAMN02436109_GCA_000152785_00397 and 314232_SAMN02436109_GCA_000152785_00665) | -

Genes: 314232_SAMN02436109_GCA_000152785_01146, 314232_SAMN02436109_GCA_000152785_01472, 314232_SAMN02436109_GCA_000152785_02493, 314232_SAMN02436109_GCA_000152785_01699, 314232_SAMN02436109_GCA_000152785_01700, 314232_SAMN02436109_GCA_000152785_02812, 314232_SAMN02436109_GCA_000152785_02810, 314232_SAMN02436109_GCA_000152785_01474, 314232_SAMN02436109_GCA_000152785_00512, 314232_SAMN02436109_GCA_000152785_00667, 314232_SAMN02436109_GCA_000152785_00668, 314232_SAMN02436109_GCA_000152785_00946, 314232_SAMN02436109_GCA_000152785_00505, 314232_SAMN02436109_GCA_000152785_00976, 314232_SAMN02436109_GCA_000152785_00566, 314232_SAMN02436109_GCA_000152785_00639, 314232_SAMN02436109_GCA_000152785_02038, 314232_SAMN02436109_GCA_000152785_00511, 314232_SAMN02436109_GCA_000152785_00410, 314232_SAMN02436109_GCA_000152785_00676, 314232_SAMN02436109_GCA_000152785_00576, 314232_SAMN02436109_GCA_000152785_00677, 314232_SAMN02436109_GCA_000152785_00678, 314232_SAMN02436109_GCA_000152785_00931, 314232_SAMN02436109_GCA_000152785_02472, 314232_SAMN02436109_GCA_000152785_00290, 314232_SAMN02436109_GCA_000152785_00397, 314232_SAMN02436109_GCA_000152785_00665

Subsystem: Purine and Pyrimidine Biosynthesis